A KEGG organism pathway
Organism: Pantoea sp. SOD02 (Prokaryotes > Bacteria > Enterobacteria > Pantoea)
Derived from the reference map by orthology, which does not show that the pathway is active here.
Only part of this genome's gene assignments is listed here.

Genes
- wecA (NR302_00745): UDP-GlcNAc:undecaprenyl-phosphate/decaprenyl-phosphate GlcNAc-1-phosphate transferase [K02851; EC 2.7.8.33, 2.7.8.35]

This pathway is O-Antigen repeat unit biosynthesis - Pantoea sp. SOD02.
KEGG pathway panz00542
Class: Metabolism > Glycan biosynthesis and metabolism
